One subsystem of ER (cumbof/muODE), a genome-scale metabolic model of an organism or community that the file does not name: 8 reactions and 2 genes.

- H2O + Acetyl-CoA + Oxaloacetate → H+ + CoA + Citrate in the cytosol. acetyl-CoA:oxaloacetate C-acetyltransferase (thioester-hydrolysing) (EC 2.3.3.3, 2.3.3.16, 2.3.3.1), encoded by CP001107_1_1743. KEGG R00351; MetaNetX MNXR96920.
- Citrate ⇌ Isocitrate in the cytosol. citrate hydroxymutase (EC 4.2.1.3), encoded by CP001107_1_17. KEGG R01324; MetaNetX MNXR95384.
- Isocitrate ⇌ H2O + cis-Aconitate in the cytosol. isocitrate hydro-lyase (cis-aconitate-forming) (EC 4.2.1.3), encoded by CP001107_1_17. KEGG R01900; MetaNetX MNXR95387.
- Citrate ⇌ H2O + cis-Aconitate in the cytosol. citrate hydro-lyase (cis-aconitate-forming) (EC 4.2.1.3), encoded by CP001107_1_17. KEGG R01325; MetaNetX MNXR95386.
- D-threo-Isocitric acid ⇌ H2O + cis-Aconitate in the cytosol. isocitrate hydro-lyase (cis-aconitate-forming) (EC 4.2.1.3), encoded by CP001107_1_17.
- D-erythro-Isocitric acid ⇌ H2O + cis-Aconitate in the cytosol. isocitrate hydro-lyase (cis-aconitate-forming) (EC 4.2.1.3), encoded by CP001107_1_17.
- Citrate ⇌ D-threo-Isocitric acid in the cytosol. citrate hydroxymutase (EC 4.2.1.3), encoded by CP001107_1_17.
- Citrate ⇌ D-erythro-Isocitric acid in the cytosol. citrate hydroxymutase (EC 4.2.1.3), encoded by CP001107_1_17.

Genes: CP001107_1_1743, CP001107_1_17

Subsystem: glyoxylate cycle